One subsystem of Path2Models BMID000000141129, a genome-scale metabolic model of Meiothermus silvanus (strain ATCC 700542 / DSM 9946 / VI-R2): 55 reactions and 83 genes.
The model assigns no subsystems; reactions are grouped by the KEGG pathway of their KEGG reaction, so a group may be only a fragment of its pathway. Arrows are two-way because the pipeline did not curate directions.

reaction | equation | compartment | EC | gene rule | PMID
L-Glutamate:ammonia ligase (ADP-forming) | H(+) + L-glutamine zwitterion + ADP + phosphate ⇌ NH4(+) + ATP + L-glutamate | intracellular | 6.3.1.2 | Mesil_2490 or Mesil_3062 or Mesil_3286 or Mesil_3298 or MetaCyc_GJ9Q_3342_MONOMER or MetaCyc_GJ9Q_3111_MONOMER or MetaCyc_GJ9Q_2531_MONOMER | -
L-glutamate:NAD+ oxidoreductase (deaminating) | H2O + NAD(+) + L-glutamate ⇌ H(+) + NADH(2-) + NH4(+) + 2-oxoglutarate | intracellular | 1.4.1.2, 1.4.1.3, 1.4.1.4 | Mesil_1504 or Mesil_1505 or Mesil_1703 or Mesil_2109 or Mesil_3018 | -
L-Glutamate:NADP+ oxidoreductase (deaminating) | H2O + NADP(+) + L-glutamate ⇌ H(+) + NH4(+) + 2-oxoglutarate + NADPH | intracellular | 1.4.1.13, 1.4.1.2, 1.4.1.3, 1.4.1.4 | Mesil_1504 or Mesil_1505 or Mesil_1703 or Mesil_2109 or Mesil_3018 or MetaCyc_GJ9Q_1530_MONOMER or MetaCyc_GJ9Q_1531_MONOMER | -
N2-Acetyl-L-ornithine:2-oxoglutarate aminotransferase | 2-oxoglutarate + N(2)-acetyl-L-ornithine zwitterion ⇌ 2-acetamido-5-oxopentanoate + L-glutamate | intracellular | 2.6.1.11 | Mesil_0348 or MetaCyc_GJ9Q_355_MONOMER or MetaCyc_GJ9Q_1831_MONOMER or MetaCyc_GJ9Q_2261_MONOMER | -
N-acetyl-L-glutamate-5-semialdehyde:NADP+ 5-oxidoreductase (phosphrylating) | H(+) + N-acetyl-L-gamma-glutamyl phosphate(3-) + NADPH ⇌ 2-acetamido-5-oxopentanoate + NADP(+) + phosphate | intracellular | 1.2.1.38 | Mesil_0436 or Mesil_2809 or MetaCyc_GJ9Q_445_MONOMER or MetaCyc_GJ9Q_2856_MONOMER | -
(S)-1-pyrroline-5-carboxylate:NADP+ oxidoreductase | 2 H2O + (S)-1-pyrroline-5-carboxylate + NADP(+) ⇌ H(+) + NADPH + L-glutamate | intracellular | 1.5.1.12 | Mesil_3126 or MetaCyc_GJ9Q_3178_MONOMER | -
(S)-1-pyrroline-5-carboxylate:NAD+ oxidoreductase | 2 H2O + (S)-1-pyrroline-5-carboxylate + NAD(+) ⇌ H(+) + NADH(2-) + L-glutamate | intracellular | 1.5.1.-, 1.5.1.12 | Mesil_3126 | -
acetyl-CoA:L-glutamate N-acetyltransferase | H(+) + CoA + N-acetyl-L-glutamate(2-) ⇌ acetyl-CoA(4-) + L-glutamate | intracellular | 2.1.4.1, 2.3.1.1 | Mesil_2358 or Mesil_2807 or MetaCyc_GJ9Q_2854_MONOMER | -
N2-Acetyl-L-ornithine:L-glutamate N-acetyltransferase | L-ornithinium(1+) + N-acetyl-L-glutamate(2-) ⇌ N(2)-acetyl-L-ornithine zwitterion + L-glutamate | intracellular | 2.3.1.35 | Mesil_2807 or MetaCyc_GJ9Q_2854_MONOMER | -
N2-Acetyl-L-ornithine amidohydrolase | H2O + N(2)-acetyl-L-ornithine zwitterion ⇌ L-ornithinium(1+) + acetate | intracellular | 3.5.1.14, 3.5.1.16 | Mesil_2807 or MetaCyc_GJ9Q_77_MONOMER | -
Carbamoyl-phosphate:L-ornithine carbamoyltransferase | H(+) + L-citrulline zwitterion + phosphate ⇌ L-ornithinium(1+) + carbamoyl phosphate(2-) | intracellular | 2.1.3.3 | Mesil_2810 or MetaCyc_GJ9Q_2857_MONOMER | -
L-Arginine amidinohydrolase | H2O + L-argininium(1+) ⇌ L-ornithinium(1+) + urea | intracellular | 3.5.3.1 | Mesil_2557 or MetaCyc_GJ9Q_2331_MONOMER or MetaCyc_GJ9Q_2598_MONOMER | -
L-ornithine ammonia-lyase (cyclizing; L-proline-forming) | L-ornithinium(1+) ⇌ L-proline + NH4(+) | intracellular | 4.3.1.12 | Mesil_1519 | -
4-Guanidinobutanamide amidohydrolase | H2O + 4-guanidiniumylbutanamide(1+) ⇌ 4-guanidinobutanoic acid zwitterion + NH4(+) | intracellular | 3.5.1.4 | Mesil_0417 or MetaCyc_GJ9Q_426_MONOMER or MetaCyc_GJ9Q_2245_MONOMER | -
Agmatine iminohydrolase | H2O + agmatinium(2+) ⇌ N-carbamoylputrescinium(1+) + NH4(+) | intracellular | 3.5.3.12 | Mesil_2455 or MetaCyc_GJ9Q_2496_MONOMER | -
N-Carbamoylputrescine amidohydrolase | 2 H(+) + N-carbamoylputrescinium(1+) + H2O ⇌ putrescine + CO(2) + NH4(+) | intracellular | 3.5.1.53 | Mesil_2456 or MetaCyc_GJ9Q_2497_MONOMER | -
S-adenosyl-L-methionine carboxy-lyase [(5-deoxy-5-adenosyl)(3-aminopropyl)methylsulfonium-forming] | H(+) + S-adenosyl-L-methionine ⇌ CO(2) + S-adenosylmethioninaminium | intracellular | 4.1.1.50 | Mesil_1434 or Mesil_1859 or MetaCyc_GJ9Q_1459_MONOMER | -
S-adenosylmethioninamine:putrescine 3-aminopropyltransferase | H(+) + spermidine(3+) + 5'-S-methyl-5'-thioadenosine ⇌ putrescine + S-adenosylmethioninaminium | intracellular | 2.5.1.16 | Mesil_1858 or MetaCyc_GJ9Q_1895_MONOMER | -
S-adenosylmethioninamine:spermidine 3-aminopropyltransferase | H(+) + 5'-S-methyl-5'-thioadenosine + spermine(4+) ⇌ spermidine(3+) + S-adenosylmethioninaminium | intracellular | 2.5.1.16, 2.5.1.22 | Mesil_1858 or MetaCyc_GJ9Q_1895_MONOMER | -
Spermidine:(acceptor) oxidoreductase | AH2 + propane-1,3-diamine + 4-ammoniobutanal ⇌ spermidine(3+) + H2O + an oxidized electron acceptor | intracellular | 1.5.99.6 | Mesil_3083 | -
L-proline:(acceptor) oxidoreductase | H(+) + AH2 + (S)-1-pyrroline-5-carboxylate ⇌ L-proline + an oxidized electron acceptor | intracellular | 1.5.99.8 | Mesil_3124 or Mesil_1809 or MetaCyc_GJ9Q_3176_MONOMER | -
L-Proline:NAD+ 5-oxidoreductase | H(+) + H(+) + NADH(2-) + (S)-1-pyrroline-5-carboxylate ⇌ L-proline + NAD(+) | intracellular | 1.5.1.2, 1.5.99.8 | Mesil_1809 or Mesil_3124 | -
trans-4-Hydroxy-L-proline:NAD+ 5-oxidoreductase | H(+) + H(+) + NADH(2-) + 1-pyrroline-3-hydroxy-5-carboxylate ⇌ NAD(+) + trans-4-hydroxy-L-proline zwitterion | intracellular | 1.5.1.12, 1.5.1.2 | Mesil_1809 | -
trans-4-Hydroxy-L-proline:NADP+ 5-oxidoreductase | H(+) + H(+) + NADPH + 1-pyrroline-3-hydroxy-5-carboxylate ⇌ NADP(+) + trans-4-hydroxy-L-proline zwitterion | intracellular | 1.5.1.12, 1.5.1.2 | Mesil_1809 | -
trans-4-Hydroxy-L-proline:(acceptor) oxidoreductase | H(+) + FADH2 + 1-pyrroline-3-hydroxy-5-carboxylate ⇌ trans-4-hydroxy-L-proline zwitterion + FAD | intracellular | 1.5.-.-, 1.5.1.12, 1.5.99.8 | Mesil_1809 | -
L-Proline:NADP+ 5-oxidoreductase | 2 H(+) + (S)-1-pyrroline-5-carboxylate + NADPH ⇌ L-proline + NADP(+) | intracellular | 1.5.1.2 | Mesil_1809 or Mesil_3124 or MetaCyc_GJ9Q_1844_MONOMER | -
L-1-Pyrroline-3-hydroxy-5-carboxylate:NADP+ oxidoreductase | 2 H2O + NADP(+) + 1-pyrroline-3-hydroxy-5-carboxylate ⇌ H(+) + 4-hydroxy-L-glutamate(1-) + NADPH | intracellular | 1.5.1.12 | Mesil_3126 | -
L-1-Pyrroline-3-hydroxy-5-carboxylate:NAD+ oxidoreductase | 2 H2O + NAD(+) + 1-pyrroline-3-hydroxy-5-carboxylate ⇌ H(+) + NADH(2-) + 4-hydroxy-L-glutamate(1-) | intracellular | 1.5.1.-, 1.5.1.12 | Mesil_3126 or MetaCyc_GJ9Q_3178_MONOMER | -
L-erythro-4-Hydroxyglutamate:NAD+ oxidoreductase | H2O + L-4-hydroxyglutamate semialdehyde + NAD(+) ⇌ 2 H(+) + NADH(2-) + 4-hydroxy-L-glutamate(1-) | intracellular | 1.5.1.12, 1.5.99.8 | Mesil_3126 or Mesil_3124 | -
L-erythro-4-hydroxyglutamate:2-oxoglutarate aminotransferase | 2-oxoglutarate + 4-hydroxy-L-glutamate(1-) ⇌ L-glutamate + D-4-hydroxy-2-oxoglutarate | intracellular | 2.6.1.1, 2.6.1.23 | Mesil_3018 | -
D-Aspartate:2-oxoglutarate aminotransferase | 4-hydroxy-L-glutamate(1-) + oxaloacetate ⇌ D-4-hydroxy-2-oxoglutarate + D-aspartate(1-) | intracellular | 2.6.1.21 | Mesil_3018 | -
L-Glutamate 5-semialdehyde:NAD+ oxidoreductase | H2O + L-glutamic 5-semialdehyde zwitterion + NAD(+) ⇌ 2 H(+) + NADH(2-) + L-glutamate | intracellular | 1.5.1.12 | Mesil_3126 | -
ATP:L-glutamate 5-phosphotransferase | ATP + L-glutamate ⇌ L-gamma-glutamyl phosphate(2-) + ADP | intracellular | 2.7.2.11 | Mesil_2670 or MetaCyc_GJ9Q_2712_MONOMER | -
L-glutamate-5-semialdehyde:NADP+ 5-oxidoreductase (phosphorylating) | H(+) + L-gamma-glutamyl phosphate(2-) + NADPH ⇌ L-glutamic 5-semialdehyde zwitterion + NADP(+) + phosphate | intracellular | 1.2.1.41 | Mesil_2671 or MetaCyc_GJ9Q_2713_MONOMER | -
R03314 | H(+) + H2O + (S)-1-pyrroline-5-carboxylate ⇌ L-glutamic 5-semialdehyde zwitterion | intracellular | - | - | -
4-Aminobutyraldehyde:NAD+ oxidoreductase | H2O + 4-ammoniobutanal + NADP(+) ⇌ 2 H(+) + 4-aminobutanoate + NADPH | intracellular | 1.2.1.3 | Mesil_2080 | -
4-aminobutanal:NAD+ 1-oxidoreductase | H2O + 4-ammoniobutanal + NAD(+) ⇌ 2 H(+) + NADH(2-) + 4-aminobutanoate | intracellular | 1.2.1.-, 1.2.1.19, 1.2.1.3 | Mesil_2413 or Mesil_2080 or MetaCyc_GJ9Q_2454_MONOMER | -
N4-Acetylaminobutanal:NAD+ oxidoreductase | 2 H(+) + NADH(2-) + 4-acetamidobutanoate ⇌ 4-acetamidobutanal + H2O + NAD(+) | intracellular | 1.2.1.3 | Mesil_2080 or MetaCyc_GJ9Q_2118_MONOMER or MetaCyc_GJ9Q_2352_MONOMER | -
N-succinyl-L-glutamate 5-semialdehyde:NAD+ oxidoreductase | 2 H(+) + NADH(2-) + N-(3-carboxylatopropanoyl)-L-glutamate(3-) ⇌ N-succinyl-L-glutamic 5-semialdehyde(2-) + H2O + NAD(+) | intracellular | 1.2.1.71 | MetaCyc_GJ9Q_2118_MONOMER | -
N-(omega)-Hydroxyarginine,NADPH:oxygen oxidoreductase (nitric-oxide-forming) | H(+) + 2 H2O + 2 L-citrulline zwitterion + 2 nitric oxide + NADP(+) ⇌ 2 H(+) + 2 N(omega)-hydroxyarginine + 2 dioxygen + NADPH | intracellular | 1.14.13.165, 1.14.13.39 | MetaCyc_GJ9Q_170_MONOMER | -
L-Arginine,NADPH:oxygen oxidoreductase (N-(omega)-hydroxyarginine-forming) | H(+) + dioxygen + NADPH + L-argininium(1+) ⇌ H(+) + N(omega)-hydroxyarginine + H2O + NADP(+) | intracellular | 1.14.13.165, 1.14.13.39 | MetaCyc_GJ9Q_170_MONOMER | -
L-Arginine,NADPH:oxygen oxidoreductase (nitric-oxide-forming) | 4 H2O + 2 L-citrulline zwitterion + 2 nitric oxide + 3 NADP(+) ⇌ H(+) + 4 dioxygen + 3 NADPH + 2 L-argininium(1+) | intracellular | 1.14.13.165, 1.14.13.39 | MetaCyc_GJ9Q_170_MONOMER | -
2-(Nomega-L-arginino)succinate arginine-lyase (fumarate-forming) | L-argininium(1+) + fumarate(2-) ⇌ (N(omega)-L-arginino)succinate(1-) | intracellular | 4.3.2.1 | Mesil_2359 or Mesil_2463 or MetaCyc_GJ9Q_2400_MONOMER | -
L-Citrulline:L-aspartate ligase (AMP-forming) | H(+) + diphosphate(3-) + AMP + (N(omega)-L-arginino)succinate(1-) ⇌ L-citrulline zwitterion + ATP + L-aspartate(1-) | intracellular | 6.3.4.5 | Mesil_2361 or MetaCyc_GJ9Q_2402_MONOMER | -
L-arginine carboxy-lyase (agmatine-forming) | H(+) + L-argininium(1+) ⇌ CO(2) + agmatinium(2+) | intracellular | 4.1.1.19 | Mesil_3114 or MetaCyc_GJ9Q_3166_MONOMER | -
Agmatine amidinohydrolase | H2O + agmatinium(2+) ⇌ urea + putrescine | intracellular | 3.5.3.11 | Mesil_0714 or Mesil_2290 or MetaCyc_GJ9Q_730_MONOMER or MetaCyc_GJ9Q_761_MONOMER or MetaCyc_GJ9Q_2331_MONOMER | -
putrescine:2-oxoglutarate aminotransferase | putrescine + 2-oxoglutarate ⇌ 4-ammoniobutanal + L-glutamate | intracellular | 2.6.1.29, 2.6.1.82 | Mesil_2220 or MetaCyc_GJ9Q_2261_MONOMER | -
spermidine:(acceptor) oxidoreductase | hydrogen peroxide + propane-1,3-diamine + 4-ammoniobutanal ⇌ spermidine(3+) + H2O + dioxygen | intracellular | 1.5.3.14, 1.5.99.6 | Mesil_3083 | -
L-Glutamine amidohydrolase | H2O + L-glutamine zwitterion ⇌ NH4(+) + L-glutamate | intracellular | 1.4.1.13, 1.4.7.1, 3.5.1.2, 3.5.1.38, 4.3.3.6, 6.3.5.4, 6.3.5.5 | Mesil_2490 or Mesil_3062 or Mesil_3286 or Mesil_3298 or MetaCyc_GJ9Q_2313_MONOMER or MetaCyc_GJ9Q_1734_MONOMER or MetaCyc_GJ9Q_2397_MONOMER | -
Creatinine iminohydrolase | H(+) + creatinine + H2O ⇌ NH4(+) + N-methylhydantoin | intracellular | 3.5.4.1, 3.5.4.21 | Mesil_2103 | -
urea-1-carboxylate amidohydrolase | 3 H(+) + urea-1-carboxylate + H2O ⇌ 2 CO(2) + 2 NH4(+) | intracellular | 3.5.1.54 | MetaCyc_GJ9Q_1864_MONOMER | -
ATP:carbamate phosphotransferase | 2 H(+) + carbamoyl phosphate(2-) + ADP ⇌ CO(2) + NH4(+) + ATP | intracellular | 2.7.2.2 | - | -
Carbon-dioxide:ammonia ligase (ADP-forming,carbamate-phosphorylating) | 3 H(+) + carbamoyl phosphate(2-) + 2 ADP + phosphate ⇌ CO(2) + NH4(+) + H2O + 2 ATP | intracellular | 6.3.4.16 | MetaCyc_GJ9Q_2313_MONOMER | -
R00135 | H2O + a peptide ⇌ L-proline + a peptide | intracellular | 3.4.11.5 | Mesil_0825 | -
ATP:N-acetyl-L-glutamate 5-phosphotransferase | ATP + N-acetyl-L-glutamate(2-) ⇌ N-acetyl-L-gamma-glutamyl phosphate(3-) + ADP | intracellular | 2.7.2.8 | Mesil_0435 or Mesil_2870 or MetaCyc_GJ9Q_444_MONOMER or MetaCyc_GJ9Q_2918_MONOMER | -

Subsystem: Arginine and proline metabolism